One subsystem of AGORA2 Escherichia coli p0305293 2, a genome-scale metabolic model of Escherichia coli p0305293 2, version 2.01: 8 reactions and 13 genes.

- L-3-Cyanoalanine + L-glutamate + H+ <=> gamma-Glutamyl-beta-cyanoalanine + H2O in the cytosol. (5-Glutamyl)-peptide:amino-acid 5-glutamyltransferase (EC 2.3.2.2), encoded by ECP03052932_RS20605.
- L-3-Cyanoalanine + L-glutamate + 2 H+ => gamma-Glutamyl-3-aminopropiononitrile + CO2 + H2O in the cytosol. (5-Glutamyl)-peptide:amino-acid 5-glutamyltransferase (EC 2.3.2.2), encoded by ECP03052932_RS20605.
- L-cysteinylglycine + H2O => L-cysteine + Glycine in the cytosol. Alanyl Aminopeptidase (Cys-Gly) (EC 3.4.11.1, 3.4.11.2, 3.4.11.23, 3.4.13.-, 3.4.13.18), encoded by ECP03052932_RS02610 or ECP03052932_RS25180 or ECP03052932_RS14805 or ECP03052932_RS06815 or ECP03052932_RS03080 or ECP03052932_RS06280 or ECP03052932_RS15465 or (ECP03052932_RS24790 or ECP03052932_RS06280).
- ATP + L-cysteine + L-glutamate => ADP + gamma-L-Glutamyl-L-cysteine + H+ + phosphate in the cytosol. Gamma-Glutamylcysteine Synthetase (EC 6.3.2.2), encoded by ECP03052932_RS16265.
- ATP + gamma-L-Glutamyl-L-cysteine + Glycine => ADP + Reduced glutathione + H+ + phosphate in the cytosol. Glutathione Synthetase (EC 6.3.2.3), encoded by ECP03052932_RS17840.
- 2 Reduced glutathione + Hydrogen peroxide => Oxidized glutathione + 2 H2O in the cytosol. Glutathione Peroxidase (EC 1.11.1.9), encoded by ECP03052932_RS11295.
- 2 Reduced glutathione + NADP+ <=> Oxidized glutathione + H+ + NADPH in the cytosol. glutathione disulfide reductase (EC 1.8.1.7), encoded by ECP03052932_RS01590.
- L-cysteinylglycine + L-glutamate => Reduced glutathione + H2O in the cytosol. Gamma-glutamyltransferase (EC 2.3.2.2), encoded by ECP03052932_RS20605.

Genes: ECP03052932_RS20605, ECP03052932_RS02610, ECP03052932_RS25180, ECP03052932_RS14805, ECP03052932_RS06815, ECP03052932_RS03080, ECP03052932_RS06280, ECP03052932_RS15465, ECP03052932_RS24790, ECP03052932_RS16265, ECP03052932_RS11295, ECP03052932_RS01590, ECP03052932_RS17840

Subsystem: Glutathione metabolism